One subsystem of C_beijerinckii_13821 (DriesClose/Validation-PaRMMoSaHN), a genome-scale metabolic model of an organism or community that the file does not name: 4 reactions and 4 genes.

reaction | equation | compartment | EC | gene rule | PMID
L-Leucine:2-oxoglutarate aminotransferase | 2-Oxoglutarate + L-Leucine <=> L-Glutamate + 4MOP | cytosol | 2.6.1.42 | EGBHEG_18735 | -
L-Valine:2-oxoglutarate aminotransferase | 2-Oxoglutarate + L-Valine <=> L-Glutamate + 3-Methyl-2-oxobutanoate | cytosol | 2.6.1.42 | EGBHEG_18735 | -
L-Isoleucine:2-oxoglutarate aminotransferase | 2-Oxoglutarate + L-Isoleucine <=> L-Glutamate + 3MOP | cytosol | 2.6.1.42 | EGBHEG_18735 | -
2-oxobutanoate:ferredoxin 2-oxidoreductase (CoA-propionylating) | CoA + 2-Oxobutyrate + 2 Oxidizedferredoxin => H+ + CO2 + Propionyl-CoA + 2 Reducedferredoxin | cytosol | 1.2.7.1, 1.2.7.2 | EGBHEG_01145 or EGBHEG_12370 or EGBHEG_13010 | -

Subsystem: PWY-8184